One subsystem of 44275.5 (emmamglass/PATHGENN), a genome-scale metabolic model of Leptospira interrogans serovar Copenhageni: 5 reactions and 18 genes.
The model file names no subsystems; reactions are grouped by the subsystem or pathway that their identifiers have in BiGG, VMH, KEGG or MetaCyc, so a group may be only a fragment of its pathway.
Gene identifiers with a prefix, such as lil:LA_1032, appear to be sequence matches in KEGG and can belong to other species.

reaction | equation | compartment | EC | gene rule | PMID
3-Hydroxypropionyl-CoA hydro-lyase | 3-Hydroxypropanoyl-CoA <=> H2O + Acrylyl-CoA | cytosol | 4.2.1.116, 4.2.1.17 | lil:LA_1032 or lie:LIF_A2699 or lis:LIL_10573 | -
Propanoyl-Coa:(Acceptor) 2,3-Oxidoreductase | Acrylyl-CoA + FADH2 => FAD + Propionyl-CoA | cytosol | 1.3.99.3 | lil:LA_3363 or lic:LIC_12551 or sfla:SPHFLASMR4Y_01522 or lic:LIC_11350 or lkm:EFP84_03675 or laj:A0128_11770 or lil:LA_1930 or lil:LA_3627 or bsed:DN745_03645 or lic:LIC_13281 or lkm:EFP84_15395 | -
3-aminopropanal:NAD+ oxidoreductase | 3-Aminopropanal + H2O + NAD <=> beta-Alanine + NADH + 2 H+ | cytosol | 1.2.1.-, 1.2.1.19, 1.2.1.3 | sld:T261_0279 or lic:LIC_12761 | -
Pantoate:Beta-Alanine Ligase (Amp-Forming) | ATP + beta-Alanine + Pantoate => PPi + AMP + 2 H+ + PAN | cytosol | 6.3.2.1 | lic:LIC_11454 | -
L-Aspartate 1-Carboxy-Lyase (Beta-Alanine-Forming) | L-Aspartate + H+ => beta-Alanine + CO2 | cytosol | 4.1.1.11, 4.1.1.15 | lic:LIC_12074 | -

Subsystem: beta-Alanine metabolism